Nucleotide Salvage Pathway in an organism or community that the file does not name
Subsystem of bin17.fa_assembly.RAST.mdl (vicru93/Community-scale-metabolic-modelling-in-AD), a genome-scale metabolic model of an organism or community that the file does not name. It holds 3 reactions and 2 genes.
The model file names no subsystems; reactions are grouped by the subsystem or pathway that their identifiers have in BiGG, VMH, KEGG or MetaCyc, so a group may be only a fragment of its pathway.

1. Nucleoside triphosphate pyrophosphorylase (dttp) (rxn09014_c0), EC 3.6.1.-
   H2O + TTP → PPi + 2 H+ + dTMP  (cytosol)
   Genes: bin17.fa_assembly.RAST.CDS.2078 and bin17.fa_assembly.RAST.CDS.2078_mRNA
   Rhea 28535; MetaNetX MNXR142334, MNXR97809

2. ATP aminohydrolase (rxn00064_c0), EC 3.5.4.18
   H2O + ATP + H+ → NH3 + ITP  (cytosol)
   Rhea 13037, 13040; KEGG R00088; MetaNetX MNXR96130

3. ribonucleoside-diphosphate reductase (CDP) (glutaredoxin) (rxn09233_c0)
   glutaredoxin (reduced) + CDP → glutaredoxin (oxidized) + H2O + dCDP  (cytosol)
   MetaNetX MNXR104065